Nucleotide metabolism - Providencia zhejiangensis
KEGG pathway pzn01232
Organism: Providencia zhejiangensis (Prokaryotes > Bacteria > Enterobacteria > Providencia)
Genes are placed on KEGG's reference pathway by orthology. The organism may not use every step.
Only part of this genome's gene assignments is listed here.
Class: Pathway map

## Deoxyribonucleotide biosynthesis, ADP/GDP/CDP/UDP => dATP/dGTP/dCTP/dUTP (module M00053, complete in this genome)
1. ADP => dADP. dADP + Thioredoxin disulfide + H2O <=> Thioredoxin + ADP (R02017, EC 1.17.4.1). Catalysed by ribonucleoside-diphosphate reductase alpha chain: nrdA (ACE2AM_08235), nrdE (ACE2AM_14720); ribonucleoside-diphosphate reductase beta chain: nrdB (ACE2AM_08230), nrdF (ACE2AM_14725).
2. dADP <=> dATP. ATP + dADP <=> ADP + dATP (R01137, EC 2.7.4.6). Catalysed by nucleoside-diphosphate kinase: ndk (ACE2AM_07355).
3. New starting compound: GDP => dGDP. dGDP + Thioredoxin disulfide + H2O <=> GDP + Thioredoxin (R02019, EC 1.17.4.1). Catalysed by ribonucleoside-diphosphate reductase alpha chain: nrdA, nrdE; ribonucleoside-diphosphate reductase beta chain: nrdB, nrdF.
4. dGDP <=> dGTP. ATP + dGDP <=> ADP + dGTP (R01857, EC 2.7.4.6). Catalysed by nucleoside-diphosphate kinase: ndk.
5. New starting compound: CDP => dCDP. dCDP + Thioredoxin disulfide + H2O <=> Thioredoxin + CDP (R02024, EC 1.17.4.1). Catalysed by ribonucleoside-diphosphate reductase alpha chain: nrdA, nrdE; ribonucleoside-diphosphate reductase beta chain: nrdB, nrdF.
6. dCDP <=> dCTP. ATP + dCDP <=> ADP + dCTP (R02326, EC 2.7.4.6). Catalysed by nucleoside-diphosphate kinase: ndk.
7. New starting compound: UDP <=> dUDP. dUDP + Thioredoxin disulfide + H2O <=> Thioredoxin + UDP (R02018, EC 1.17.4.1). Catalysed by ribonucleoside-diphosphate reductase alpha chain: nrdA, nrdE; ribonucleoside-diphosphate reductase beta chain: nrdB, nrdF.
8. dUDP <=> dUTP. ATP + dUDP <=> ADP + dUTP (R02331, EC 2.7.4.6). Catalysed by nucleoside-diphosphate kinase: ndk.

## Guanine ribonucleotide biosynthesis, IMP => GDP,GTP (module M00050, complete in this genome)
1. IMP => Xanthosine 5'-phosphate. IMP + NAD+ + H2O <=> Xanthosine 5'-phosphate + NADH + H+ (R01130, EC 1.1.1.205). Catalysed by IMP dehydrogenase: guaB (ACE2AM_09260).
2. Xanthosine 5'-phosphate => GMP. ATP + Xanthosine 5'-phosphate + Ammonia <=> AMP + Diphosphate + GMP (R01230, EC 6.3.5.2). Catalysed by GMP synthase (glutamine-hydrolysing): guaA (ACE2AM_09265). Alternatively: ATP + Xanthosine 5'-phosphate + L-Glutamine + H2O <=> AMP + Diphosphate + GMP + L-Glutamate (R01231, EC 6.3.5.2). Catalysed by GMP synthase (glutamine-hydrolysing): guaA.
3. GMP <=> GDP. ATP + GMP <=> ADP + GDP (R00332, EC 2.7.4.8). Catalysed by guanylate kinase: gmk (ACE2AM_01365).
4. GDP <=> GTP. ATP + GDP <=> ADP + GTP (R00330, EC 2.7.4.6). Catalysed by nucleoside-diphosphate kinase: ndk.

## Pyrimidine ribonucleotide biosynthesis, UMP => UDP/UTP,CDP/CTP (module M00052, complete in this genome)
1. UMP <=> UDP. ATP + UMP <=> ADP + UDP (R00158, EC 2.7.4.22). Catalysed by uridylate kinase: pyrH (ACE2AM_14975).
2. UDP <=> UTP. ATP + UDP <=> ADP + UTP (R00156, EC 2.7.4.6). Catalysed by nucleoside-diphosphate kinase: ndk.
3. UTP => CTP. ATP + UTP + Ammonia <=> ADP + Orthophosphate + CTP (R00571, EC 6.3.4.2). Catalysed by CTP synthase: pyrG (ACE2AM_05615). Alternatively: ATP + UTP + L-Glutamine + H2O <=> ADP + Orthophosphate + CTP + L-Glutamate (R00573, EC 6.3.4.2). Catalysed by CTP synthase: pyrG.
4. CTP <=> CDP. ATP + CDP <=> ADP + CTP (R00570, EC 2.7.4.6). Catalysed by nucleoside-diphosphate kinase: ndk.

## Pyrimidine deoxyribonucleotide biosynthesis, UDP => dTTP (module M00938, complete in this genome)
1. UDP <=> dUDP. Reaction R02018 (nrdA, nrdE, nrdB, nrdF), as in step 7 of module M00053.
2. dUDP <=> dUTP. Reaction R02331 (ndk), as in step 8 of module M00053.
3. dUTP => dUMP. dUTP + H2O <=> dUMP + Diphosphate (R02100, EC 3.6.1.23). Catalysed by dUTP diphosphatase: dut (ACE2AM_19040).
4. dUMP => dTMP. Reaction R02101 or R06613.
5. dTMP => dTDP. ATP + dTMP <=> ADP + dTDP (R02094, EC 2.7.4.9). Catalysed by dTMP kinase: tmk (ACE2AM_08695).
6. dTDP <=> dTTP. ATP + dTDP <=> ADP + dTTP (R02093, EC 2.7.4.6). Catalysed by nucleoside-diphosphate kinase: ndk.

## Adenine ribonucleotide biosynthesis, IMP => ADP,ATP (module M00049, complete in this genome)
1. IMP => N6-(1,2-Dicarboxyethyl)-AMP. Reaction R01135.
2. N6-(1,2-Dicarboxyethyl)-AMP => AMP. N6-(1,2-Dicarboxyethyl)-AMP <=> Fumarate + AMP (R01083, EC 4.3.2.2). Catalysed by adenylosuccinate lyase: ACE2AM_00600, purB (ACE2AM_08810).
3. AMP <=> ADP. ATP + AMP <=> 2 ADP (R00127, EC 2.7.4.3). Catalysed by adenylate kinase: adk (ACE2AM_05700).
4. ADP <=> ATP. ATP + NDP <=> ADP + Nucleoside triphosphate (R00331, EC 2.7.4.6). Catalysed by nucleoside-diphosphate kinase: ndk.

## Adenine ribonucleotide degradation, AMP => Urate (module M00958, partly present)
1. AMP => IMP. Reaction R00181.
2. IMP => Inosine. IMP + H2O <=> Inosine + Orthophosphate (R01126, EC 3.1.3.5). Catalysed by 5'/3'-nucleotidase: surE (ACE2AM_05070); 5'-nucleotidase / UDP-sugar diphosphatase: ushA (ACE2AM_05730).
3. From the substrate of step 1: AMP => Adenosine. AMP + H2O <=> Adenosine + Orthophosphate (R00183, EC 3.1.3.5). Catalysed by 5'/3'-nucleotidase: surE; 5'-nucleotidase / UDP-sugar diphosphatase: ushA.
4. Adenosine => Inosine. Adenosine + H2O <=> Inosine + Ammonia (R01560, EC 3.5.4.4). Catalysed by adenosine deaminase: add (ACE2AM_09865).
5. Inosine <=> Hypoxanthine. Inosine + Orthophosphate <=> Hypoxanthine + alpha-D-Ribose 1-phosphate (R01863, EC 2.4.2.1). Catalysed by purine-nucleoside phosphorylase: deoD (ACE2AM_03105).
6. Hypoxanthine => Xanthine. Reaction R01768 or R01769.
7. Xanthine => Urate. Reaction R02103 or R02107.

## Guanine ribonucleotide degradation, GMP => Urate (module M00959, partly present)
1. GMP => Guanosine. GMP + H2O <=> Guanosine + Orthophosphate (R01227, EC 3.1.3.5). Catalysed by 5'/3'-nucleotidase: surE; 5'-nucleotidase / UDP-sugar diphosphatase: ushA.
2. Guanosine <=> Guanine. Guanosine + Orthophosphate <=> Guanine + alpha-D-Ribose 1-phosphate (R02147, EC 2.4.2.1). Catalysed by purine-nucleoside phosphorylase: deoD.
3. Guanine => Xanthine. Reaction R01676.
4. Xanthine => Urate. Reaction R02103 or R02107.

## Further reactions
AMP => Adenine. AMP + H2O <=> Adenine + D-Ribose 5-phosphate (R00182, EC 3.2.2.4). Catalysed by pyrimidine/purine-5'-nucleotide nucleosidase: ppnN (ACE2AM_15435).
Adenine <=> AMP. AMP + Diphosphate <=> Adenine + 5-Phospho-alpha-D-ribose 1-diphosphate (R00190, EC 2.4.2.7). Catalysed by adenine phosphoribosyltransferase: apt (ACE2AM_05675).
Hypoxanthine => IMP. IMP + Diphosphate <=> Hypoxanthine + 5-Phospho-alpha-D-ribose 1-diphosphate (R01132, EC 2.4.2.8). Catalysed by hypoxanthine phosphoribosyltransferase: hpt (ACE2AM_05445).
dGTP => Deoxyguanosine. dGTP + H2O <=> Deoxyguanosine + Triphosphate (R01856, EC 3.1.5.1). Catalysed by dGTPase: dgt (ACE2AM_05595).
dGMP => Deoxyguanosine. dGMP + H2O <=> Deoxyguanosine + Orthophosphate (R01968, EC 3.1.3.5, 3.1.3.89). Catalysed by 5'/3'-nucleotidase: surE; 5'-deoxynucleotidase: yfbR (ACE2AM_08080); 5'-nucleotidase / UDP-sugar diphosphatase: ushA.
Deoxyguanosine <=> Guanine. Deoxyguanosine + Orthophosphate <=> Guanine + 2-Deoxy-D-ribose 1-phosphate (R01969, EC 2.4.2.1). Catalysed by purine-nucleoside phosphorylase: deoD.
Guanine => GMP. GMP + Diphosphate <=> Guanine + 5-Phospho-alpha-D-ribose 1-diphosphate (R01229, EC 2.4.2.22, 2.4.2.8). Catalysed by hypoxanthine phosphoribosyltransferase: hpt; xanthine phosphoribosyltransferase: gpt (ACE2AM_04750).
dGMP <=> dGDP. ATP + dGMP <=> ADP + dGDP (R02090, EC 2.7.4.8). Catalysed by guanylate kinase: gmk.
CMP => Cytosine. CMP + H2O <=> Cytosine + D-Ribose 5-phosphate (R00510, EC 3.2.2.10). Catalysed by pyrimidine/purine-5'-nucleotide nucleosidase: ppnN.
Uracil => UMP. UMP + Diphosphate <=> Uracil + 5-Phospho-alpha-D-ribose 1-diphosphate (R00966, EC 2.4.2.9). Catalysed by uracil phosphoribosyltransferase: upp (ACE2AM_09070).
UMP => Uridine. UMP + H2O <=> Uridine + Orthophosphate (R00963, EC 3.1.3.5). Catalysed by 5'/3'-nucleotidase: surE; 5'-nucleotidase / UDP-sugar diphosphatase: ushA.
Uridine => UMP. ATP + Uridine <=> ADP + UMP (R00964, EC 2.7.1.48). Catalysed by uridine kinase: udk (ACE2AM_13920).
UMP => Uracil. UMP + H2O <=> Uracil + D-Ribose 5-phosphate (R12955, EC 3.2.2.10). Catalysed by pyrimidine/purine-5'-nucleotide nucleosidase: ppnN.
Uridine => UMP. GTP + Uridine <=> GDP + UMP (R00968, EC 2.7.1.48). Catalysed by uridine kinase: udk.
Uridine <=> Uracil. Uridine + Orthophosphate <=> Uracil + alpha-D-Ribose 1-phosphate (R01876, EC 2.4.2.3). Catalysed by uridine phosphorylase: udp (ACE2AM_02695).
CMP => Cytidine. CMP + H2O <=> Cytidine + Orthophosphate (R00511, EC 3.1.3.5). Catalysed by 5'/3'-nucleotidase: surE; 5'-nucleotidase / UDP-sugar diphosphatase: ushA.
Cytidine => CMP. ATP + Cytidine <=> ADP + CMP (R00513, EC 2.7.1.48). Catalysed by uridine kinase: udk.
CMP <=> CDP. ATP + CMP <=> ADP + CDP (R00512, EC 2.7.4.25). Catalysed by CMP/dCMP kinase: cmk (ACE2AM_13525).
Cytidine => CMP. GTP + Cytidine <=> GDP + CMP (R00517, EC 2.7.1.48). Catalysed by uridine kinase: udk.
dUMP => dUDP. ATP + dUMP <=> ADP + dUDP (R02098, EC 2.7.4.9). Catalysed by dTMP kinase: tmk.
dUMP => Deoxyuridine. dUMP + H2O <=> Deoxyuridine + Orthophosphate (R02102, EC 3.1.3.5, 3.1.3.89). Catalysed by 5'/3'-nucleotidase: surE; 5'-deoxynucleotidase: yfbR; 5'-nucleotidase / UDP-sugar diphosphatase: ushA.
dCMP => Deoxycytidine. dCMP + H2O <=> Deoxycytidine + Orthophosphate (R01664, EC 3.1.3.5, 3.1.3.89). Catalysed by 5'/3'-nucleotidase: surE; 5'-deoxynucleotidase: yfbR; 5'-nucleotidase / UDP-sugar diphosphatase: ushA.
dCMP <=> dCDP. ATP + dCMP <=> ADP + dCDP (R01665, EC 2.7.4.25). Catalysed by CMP/dCMP kinase: cmk.
dCTP => dUTP. dCTP + H2O <=> dUTP + Ammonia (R02325, EC 3.5.4.13). Catalysed by dCTP deaminase: dcd (ACE2AM_13915).
dTMP => Thymidine. dTMP + H2O <=> Thymidine + Orthophosphate (R01569, EC 3.1.3.5, 3.1.3.89). Catalysed by 5'/3'-nucleotidase: surE; 5'-deoxynucleotidase: yfbR; 5'-nucleotidase / UDP-sugar diphosphatase: ushA.
dTMP => Thymine. dTMP + H2O <=> Thymine + 2-Deoxy-D-ribose 1-phosphate (R12956, EC 3.2.2.10). Catalysed by pyrimidine/purine-5'-nucleotide nucleosidase: ppnN.
Thymidine <=> Thymine. Thymidine + Orthophosphate <=> Thymine + 2-Deoxy-D-ribose 1-phosphate (R01570, EC 2.4.2.4). Catalysed by thymidine phosphorylase: deoA (ACE2AM_03095).
dTTP => dTMP. dTTP + H2O <=> dTMP + Diphosphate (R11323, EC 3.6.1.9). Catalysed by nucleoside triphosphate diphosphatase: mazG (ACE2AM_05610).
Adenosine <=> Adenine. Adenosine + Orthophosphate <=> Adenine + alpha-D-Ribose 1-phosphate (R01561, EC 2.4.2.1). Catalysed by purine-nucleoside phosphorylase: deoD.
Xanthine => Xanthosine 5'-phosphate. Xanthosine 5'-phosphate + Diphosphate <=> Xanthine + 5-Phospho-alpha-D-ribose 1-diphosphate (R02142, EC 2.4.2.22, 2.4.2.8). Catalysed by hypoxanthine phosphoribosyltransferase: hpt; xanthine phosphoribosyltransferase: gpt.
Xanthosine 5'-phosphate => Xanthosine. Xanthosine 5'-phosphate + H2O <=> Xanthosine + Orthophosphate (R02719, EC 3.1.3.5). Catalysed by 5'/3'-nucleotidase: surE; 5'-nucleotidase / UDP-sugar diphosphatase: ushA.
Xanthosine <=> Xanthine. Xanthosine + Orthophosphate <=> Xanthine + alpha-D-Ribose 1-phosphate (R02297, EC 2.4.2.1). Catalysed by purine-nucleoside phosphorylase: deoD.
ATP => AMP. ATP + H2O <=> AMP + Diphosphate (R00087, EC 3.6.1.9). Catalysed by nucleoside triphosphate diphosphatase: mazG.
ATP => dATP. ATP + Formate <=> dATP + CO2 + H2O (R11634, EC 1.1.98.6). Catalysed by ribonucleoside-triphosphate reductase (formate): nrdD (ACE2AM_17430).
GTP => GMP. GTP + H2O <=> GMP + Diphosphate (R00426, EC 3.6.1.9). Catalysed by nucleoside triphosphate diphosphatase: mazG.
GTP => dGTP. GTP + Formate <=> dGTP + CO2 + H2O (R11633, EC 1.1.98.6). Catalysed by ribonucleoside-triphosphate reductase (formate): nrdD.
UTP => UMP. UTP + H2O <=> UMP + Diphosphate (R00662, EC 3.6.1.9). Catalysed by nucleoside triphosphate diphosphatase: mazG.
UTP => dUTP. UTP + Formate <=> dUTP + CO2 + H2O (R11635, EC 1.1.98.6). Catalysed by ribonucleoside-triphosphate reductase (formate): nrdD.
CTP => CMP. CTP + H2O <=> CMP + Diphosphate (R00515, EC 3.6.1.9). Catalysed by nucleoside triphosphate diphosphatase: mazG.
CTP => dCTP. CTP + Formate <=> dCTP + CO2 + H2O (R11636, EC 1.1.98.6). Catalysed by ribonucleoside-triphosphate reductase (formate): nrdD.
XTP => Xanthosine 5'-phosphate. XTP + H2O <=> Xanthosine 5'-phosphate + Diphosphate (R02720, EC 3.6.1.66). Catalysed by XTP/dITP diphosphohydrolase: ACE2AM_04590.
dIDP <=> dITP. ATP + dIDP <=> ADP + dITP (R03530, EC 2.7.4.6). Catalysed by nucleoside-diphosphate kinase: ndk.
dITP => 2'-Deoxyinosine 5'-phosphate. dITP + H2O <=> 2'-Deoxyinosine 5'-phosphate + Diphosphate (R03531, EC 3.6.1.66). Catalysed by XTP/dITP diphosphohydrolase: ACE2AM_04590.
2'-Deoxyinosine 5'-phosphate => Deoxyinosine. 2'-Deoxyinosine 5'-phosphate + H2O <=> Deoxyinosine + Orthophosphate (R12958, EC 3.1.3.5, 3.1.3.89). Catalysed by 5'/3'-nucleotidase: surE; 5'-deoxynucleotidase: yfbR; 5'-nucleotidase / UDP-sugar diphosphatase: ushA.
Deoxyinosine <=> Hypoxanthine. Deoxyinosine + Orthophosphate <=> Hypoxanthine + 2-Deoxy-D-ribose 1-phosphate (R02748, EC 2.4.2.1). Catalysed by purine-nucleoside phosphorylase: deoD.
XTP => XDP. XTP + H2O <=> XDP + Orthophosphate (R12589, EC 3.6.1.73). Catalysed by inosine/xanthosine triphosphatase: yjjX (ACE2AM_03185).
ITP => IDP. ITP + H2O <=> IDP + Orthophosphate (R00719, EC 3.6.1.73). Catalysed by inosine/xanthosine triphosphatase: yjjX.
IDP <=> ITP. ATP + IDP <=> ADP + ITP (R00722, EC 2.7.4.6). Catalysed by nucleoside-diphosphate kinase: ndk.
dAMP <=> dADP. ATP + dAMP <=> ADP + dADP (R01547, EC 2.7.4.3). Catalysed by adenylate kinase: adk.
dAMP => Deoxyadenosine. dAMP + H2O <=> Deoxyadenosine + Orthophosphate (R02088, EC 3.1.3.5, 3.1.3.89). Catalysed by 5'/3'-nucleotidase: surE; 5'-deoxynucleotidase: yfbR; 5'-nucleotidase / UDP-sugar diphosphatase: ushA.
Deoxyadenosine => Deoxyinosine. Deoxyadenosine + H2O <=> Deoxyinosine + Ammonia (R02556, EC 3.5.4.4). Catalysed by adenosine deaminase: add.
Deoxyadenosine <=> Adenine. Deoxyadenosine + Orthophosphate <=> Adenine + 2-Deoxy-D-ribose 1-phosphate (R02557, EC 2.4.2.1). Catalysed by purine-nucleoside phosphorylase: deoD.

## Modules complete in this genome
Adenine ribonucleotide biosynthesis, IMP => ADP,ATP (M00049)
Guanine ribonucleotide biosynthesis, IMP => GDP,GTP (M00050)
Pyrimidine ribonucleotide biosynthesis, UMP => UDP/UTP,CDP/CTP (M00052)
Deoxyribonucleotide biosynthesis, ADP/GDP/CDP/UDP => dATP/dGTP/dCTP/dUTP (M00053)
Pyrimidine deoxyribonucleotide biosynthesis, UDP => dTTP (M00938)
